Path2Models BMID000000140279: Chloroalkane and chloroalkene degradation
Organism: Mycobacterium bovis BCG str. Mexico
7 reactions and 10 genes.
The model assigns no subsystems; reactions are grouped by the KEGG pathway of their KEGG reaction, so a group may be only a fragment of its pathway. Arrows are two-way because the pipeline did not curate directions.

1. trans-1,3-Dichloropropene chlorohydrolase, EC 3.8.1.5
   H2O + (E)-1,3-dichloropropene ⇌ H(+) + Cl(-) + 3-chloroprop-2-en-1-ol  (intracellular)
   Genes: BCGMEX_1849c or BCGMEX_2300 or BCGMEX_2595

2. trans-3-Chloro-2-propene-1-ol:NAD+ oxidoreductase, EC 1.1.1.1
   H(+) + NADH(2-) + trans-3-Chloroallyl aldehyde ⇌ 3-chloroprop-2-en-1-ol + NAD(+)  (intracellular)
   Genes: BCGMEX_0784c or BCGMEX_1879 or BCGMEX_3108

3. cis-3-chloro-2-propene-1-ol:NAD+ oxidoreductase, EC 1.1.1.1
   H(+) + NADH(2-) + cis-3-Chloroallyl aldehyde ⇌ cis-3-chloroprop-2-en-1-ol + NAD(+)  (intracellular)
   Genes: BCGMEX_0784c or BCGMEX_1879 or BCGMEX_3108

4. cis-1,3-Dichloropropene chlorohydrolase, EC 3.8.1.5
   H2O + (Z)-1,3-dichloropropene ⇌ H(+) + Cl(-) + cis-3-chloroprop-2-en-1-ol  (intracellular)
   Genes: BCGMEX_1849c or BCGMEX_2300 or BCGMEX_2595

5. 1,2-Dichloroethane halidohydrolase, EC 3.8.1.5
   H2O + 1,2-dichloroethane ⇌ H(+) + 2-chloroethanol + Cl(-)  (intracellular)
   Genes: BCGMEX_1849c or BCGMEX_2300 or BCGMEX_2595 or MetaCyc_GJXR_1873_MONOMER or MetaCyc_GJXR_2327_MONOMER or MetaCyc_GJXR_2629_MONOMER

6. Chloroacetic acid halidohydrolase, EC 3.8.1.10, 3.8.1.2, 3.8.1.3, 3.8.1.9
   H(+) + glycolate + Cl(-) ⇌ chloroacetate + H2O  (intracellular)

7. Chloroacetaldehyde:NAD+ oxidoreductase, EC 1.2.1.-, 1.2.1.3
   2 H(+) + NADH(2-) + chloroacetate ⇌ chloroacetaldehyde + H2O + NAD(+)  (intracellular)
   Genes: MetaCyc_GJXR_3640_MONOMER

Genes: BCGMEX_1849c, BCGMEX_2300, BCGMEX_2595, BCGMEX_0784c, BCGMEX_1879, BCGMEX_3108, MetaCyc_GJXR_1873_MONOMER, MetaCyc_GJXR_2327_MONOMER, MetaCyc_GJXR_2629_MONOMER, MetaCyc_GJXR_3640_MONOMER